One subsystem of Oxford Tomato Core Model (taritkonuntakiet/dphil-fba-models), a genome-scale metabolic model of an organism or community that the file does not name: 6 reactions.

- Pyruvate + L-ASPARTATE-SEMIALDEHYDE → 2 H2O + 2-3-DIHYDRODIPICOLINATE + H+ in the plastid. DIHYDRODIPICSYN-RXN:dihydrodipicolinate synthase (EC 4.2.1.52), no gene assigned.
- H+ + NADPH + 2-3-DIHYDRODIPICOLINATE → NADP + DELTA1-PIPERIDEINE-2-6-DICARBOXYLATE in the plastid. DIHYDROPICRED-RXN:Dihydrodipicolinate reductase (EC 1.3.1.26), no gene assigned.
- H+ + DELTA1-PIPERIDEINE-2-6-DICARBOXYLATE + L-Glutamate + H2O → LL-DIAMINOPIMELATE + 2-KETOGLUTARATE in the plastid. RXN-7737:NIL (EC 2.6.1.-), no gene assigned.
- LL-DIAMINOPIMELATE → MESO-DIAMINOPIMELATE in the plastid. DIAMINOPIMEPIM-RXN:Diaminopimelate epimerase (EC 5.1.1.7), no gene assigned.
- MESO-DIAMINOPIMELATE + H+ → L-Lysine + CARBON-DIOXIDE in the plastid. DIAMINOPIMDECARB-RXN:Diaminopimelate decarboxylase (EC 4.1.1.20), no gene assigned.
- NADH + 2-3-DIHYDRODIPICOLINATE + H+ → DELTA1-PIPERIDEINE-2-6-DICARBOXYLATE + NAD in the plastid. DIHYDROPICRED-RXN:Dihydrodipicolinate reductase (EC 1.3.1.26), no gene assigned.

Subsystem: lysine biosynthesis VI